Valine, leucine, and isoleucine metabolism in an organism or community that the file does not name
Subsystem of E. coli iJR904 (bioasp/meneco-pp), a genome-scale metabolic model of an organism or community that the file does not name. It holds 12 reactions.
The model file names no subsystems; reactions are grouped by the subsystem or pathway that their identifiers have in BiGG, VMH, KEGG or MetaCyc, so a group may be only a fragment of its pathway.

- H+ + 2 Pyruvate → CO2 + (S)-2-Acetolactate in the cytosol. Acetolactate synthase (EC 2.2.1.6), no gene assigned.
- (R)-2,3-Dihydroxy-3-methylbutanoate + NADP+ ⇌ H+ + NADPH + (S)-2-Acetolactate in the cytosol. Ketol-acid reductoisomerase (2,3-dihydroxy-3-methylbutanoate) (EC 1.1.1.383, 1.1.1.86), no gene assigned.
- (R)-2,3-Dihydroxy-3-methylbutanoate → H2O + 3-Methyl-2-oxobutanoate in the cytosol. Dihydroxy-acid dehydratase (2,3-dihydroxy-3-methylbutanoate) (EC 4.2.1.9), no gene assigned.
- 3-Methyl-2-oxobutanoate + Acetyl-CoA + H2O → H+ + 3-Carboxy-3-hydroxy-4-methylpentanoate + CoA in the cytosol. 2-isopropylmalate synthase (EC 2.3.3.13), no gene assigned.
- 2-Oxoglutarate + val-L ⇌ glu-L + 3-Methyl-2-oxobutanoate in the cytosol. Valine transaminase (EC 2.6.1.42, 2.6.1.6), no gene assigned.
- 2-Oxoglutarate + ile-L ⇌ glu-L + (S)-3-Methyl-2-oxopentanoate in the cytosol. Isoleucine transaminase (EC 2.6.1.42), no gene assigned.
- 4-Methyl-2-oxopentanoate + glu-L → leu-L + 2-Oxoglutarate in the cytosol. Leucine transaminase (irreversible) (EC 2.6.1.42, 2.6.1.6, 2.6.1.67), no gene assigned.
- 3-Carboxy-2-hydroxy-4-methylpentanoate + NAD+ → H+ + 3-Carboxy-4-methyl-2-oxopentanoate + NADH in the cytosol. 3-isopropylmalate dehydrogenase (EC 1.1.1.85), no gene assigned.
- 3-Carboxy-4-methyl-2-oxopentanoate + H+ → CO2 + 4-Methyl-2-oxopentanoate in the cytosol. 2-Oxo-4-methyl-3-carboxypentanoate decarboxylation (EC 1.1.1.85), no gene assigned.
- 3-Carboxy-2-hydroxy-4-methylpentanoate ⇌ 2-Isopropylmaleate + H2O in the cytosol. 3-isopropylmalate dehydratase (EC 4.2.1.33), no gene assigned.
- thr-L → Ammonium + 2-Oxobutanoate in the cytosol. L-threonine deaminase (EC 4.3.1.19), no gene assigned.
- 2-Oxobutanoate + H+ + Pyruvate → CO2 + (S)-2-Aceto-2-hydroxybutanoate in the cytosol. 2-aceto-2-hydroxybutanoate synthase (EC 2.2.1.6), no gene assigned.